Fatty acid metabolism - Cherax quadricarinatus (Australian red claw crayfish)
KEGG pathway cqd01212
Organism: Cherax quadricarinatus (Australian red claw crayfish) (Eukaryotes > Animals > other Arthropods > Crustaceans)
The steps and any description are KEGG's general ones. This genome's genes are matched to them by orthology.
Class: Pathway map

Fatty acid biosynthesis, elongation (module M00083, complete in this genome)
(1) Acetyl-[acyl-carrier protein] + Malonyl-[acyl-carrier protein] => Acetoacetyl-[acp]. Acetyl-[acyl-carrier protein] + Malonyl-[acyl-carrier protein] <=> Acetoacetyl-[acp] + CO2 + Acyl-carrier protein (R04355, EC 2.3.1.179, 2.3.1.85). Catalysed by fatty acid synthase, animal type: FASN1 (128692993); 3-oxoacyl-[acyl-carrier-protein] synthase II: 128698556.
(2) Acetoacetyl-[acp] => (3R)-3-Hydroxybutanoyl-[acyl-carrier protein]. (3R)-3-Hydroxybutanoyl-[acyl-carrier protein] + NADP+ <=> Acetoacetyl-[acp] + NADPH + H+ (R04533, EC 2.3.1.85). Catalysed by fatty acid synthase, animal type: FASN1.
(3) (3R)-3-Hydroxybutanoyl-[acyl-carrier protein] => But-2-enoyl-[acyl-carrier protein]. (3R)-3-Hydroxybutanoyl-[acyl-carrier protein] <=> But-2-enoyl-[acyl-carrier protein] + H2O (R04428, EC 2.3.1.85). Catalysed by fatty acid synthase, animal type: FASN1.
(4) But-2-enoyl-[acyl-carrier protein] => Butyryl-[acp]. Butyryl-[acp] + NADP+ <=> But-2-enoyl-[acyl-carrier protein] + NADPH + H+ (R04430, EC 2.3.1.85, 1.3.1.-). Catalysed by fatty acid synthase, animal type: FASN1; mitochondrial enoyl-[acyl-carrier protein] reductase / trans-2-enoyl-CoA reductase: 128702127.
(5) Butyryl-[acp] + Malonyl-[acyl-carrier protein] => 3-Oxohexanoyl-[acp]. Butyryl-[acp] + Malonyl-[acyl-carrier protein] <=> 3-Oxohexanoyl-[acp] + CO2 + Acyl-carrier protein (R04952, EC 2.3.1.179, 2.3.1.85). Catalysed by fatty acid synthase, animal type: FASN1; 3-oxoacyl-[acyl-carrier-protein] synthase II: 128698556.
(6) 3-Oxohexanoyl-[acp] => (3R)-3-Hydroxyhexanoyl-[acyl-carrier protein]. (3R)-3-Hydroxyhexanoyl-[acyl-carrier protein] + NADP+ <=> 3-Oxohexanoyl-[acp] + NADPH + H+ (R04953, EC 2.3.1.85). Catalysed by fatty acid synthase, animal type: FASN1.
(7) (3R)-3-Hydroxyhexanoyl-[acyl-carrier protein] => trans-Hex-2-enoyl-[acp]. (3R)-3-Hydroxyhexanoyl-[acyl-carrier protein] <=> trans-Hex-2-enoyl-[acp] + H2O (R04954, EC 2.3.1.85). Catalysed by fatty acid synthase, animal type: FASN1.
(8) trans-Hex-2-enoyl-[acp] => Hexanoyl-[acp]. Hexanoyl-[acp] + NADP+ <=> trans-Hex-2-enoyl-[acp] + NADPH + H+ (R04956, EC 2.3.1.85, 1.3.1.-). Catalysed by fatty acid synthase, animal type: FASN1; mitochondrial enoyl-[acyl-carrier protein] reductase / trans-2-enoyl-CoA reductase: 128702127.
(9) Hexanoyl-[acp] + Malonyl-[acyl-carrier protein] => 3-Oxooctanoyl-[acp]. Hexanoyl-[acp] + Malonyl-[acyl-carrier protein] <=> 3-Oxooctanoyl-[acp] + CO2 + Acyl-carrier protein (R04957, EC 2.3.1.179, 2.3.1.85). Catalysed by fatty acid synthase, animal type: FASN1; 3-oxoacyl-[acyl-carrier-protein] synthase II: 128698556.
(10) 3-Oxooctanoyl-[acp] => (3R)-3-Hydroxyoctanoyl-[acyl-carrier protein]. (3R)-3-Hydroxyoctanoyl-[acyl-carrier protein] + NADP+ <=> 3-Oxooctanoyl-[acp] + NADPH + H+ (R04536, EC 2.3.1.85). Catalysed by fatty acid synthase, animal type: FASN1.
(11) (3R)-3-Hydroxyoctanoyl-[acyl-carrier protein] => trans-Oct-2-enoyl-[acp]. (3R)-3-Hydroxyoctanoyl-[acyl-carrier protein] <=> trans-Oct-2-enoyl-[acp] + H2O (R04537, EC 2.3.1.85). Catalysed by fatty acid synthase, animal type: FASN1.
(12) trans-Oct-2-enoyl-[acp] => Octanoyl-[acp]. Octanoyl-[acp] + NADP+ <=> trans-Oct-2-enoyl-[acp] + NADPH + H+ (R04959, EC 2.3.1.85, 1.3.1.-). Catalysed by fatty acid synthase, animal type: FASN1; mitochondrial enoyl-[acyl-carrier protein] reductase / trans-2-enoyl-CoA reductase: 128702127.
(13) Octanoyl-[acp] + Malonyl-[acyl-carrier protein] => 3-Oxodecanoyl-[acp]. Octanoyl-[acp] + Malonyl-[acyl-carrier protein] <=> 3-Oxodecanoyl-[acp] + CO2 + Acyl-carrier protein (R04960, EC 2.3.1.179, 2.3.1.85). Catalysed by fatty acid synthase, animal type: FASN1; 3-oxoacyl-[acyl-carrier-protein] synthase II: 128698556.
(14) 3-Oxodecanoyl-[acp] => (3R)-3-Hydroxydecanoyl-[acyl-carrier protein]. (3R)-3-Hydroxydecanoyl-[acyl-carrier protein] + NADP+ <=> 3-Oxodecanoyl-[acp] + NADPH (R04534, EC 2.3.1.85). Catalysed by fatty acid synthase, animal type: FASN1.
(15) (3R)-3-Hydroxydecanoyl-[acyl-carrier protein] => trans-Dec-2-enoyl-[acp]. (3R)-3-Hydroxydecanoyl-[acyl-carrier protein] <=> trans-Dec-2-enoyl-[acp] + H2O (R04535, EC 2.3.1.85). Catalysed by fatty acid synthase, animal type: FASN1.
(16) trans-Dec-2-enoyl-[acp] => Decanoyl-[acp]. Decanoyl-[acp] + NADP+ <=> trans-Dec-2-enoyl-[acp] + NADPH + H+ (R04962, EC 2.3.1.85, 1.3.1.-). Catalysed by fatty acid synthase, animal type: FASN1; mitochondrial enoyl-[acyl-carrier protein] reductase / trans-2-enoyl-CoA reductase: 128702127.
(17) Decanoyl-[acp] + Malonyl-[acyl-carrier protein] => 3-Oxododecanoyl-[acp]. Decanoyl-[acp] + Malonyl-[acyl-carrier protein] <=> 3-Oxododecanoyl-[acp] + CO2 + Acyl-carrier protein (R04963, EC 2.3.1.179, 2.3.1.85). Catalysed by fatty acid synthase, animal type: FASN1; 3-oxoacyl-[acyl-carrier-protein] synthase II: 128698556.
(18) 3-Oxododecanoyl-[acp] => (3R)-3-Hydroxydodecanoyl-[acyl-carrier protein]. (3R)-3-Hydroxydodecanoyl-[acyl-carrier protein] + NADP+ <=> 3-Oxododecanoyl-[acp] + NADPH + H+ (R04964, EC 2.3.1.85). Catalysed by fatty acid synthase, animal type: FASN1.
(19) (3R)-3-Hydroxydodecanoyl-[acyl-carrier protein] => trans-Dodec-2-enoyl-[acp]. (3R)-3-Hydroxydodecanoyl-[acyl-carrier protein] <=> trans-Dodec-2-enoyl-[acp] + H2O (R04965, EC 2.3.1.85). Catalysed by fatty acid synthase, animal type: FASN1.
(20) trans-Dodec-2-enoyl-[acp] => Dodecanoyl-[acyl-carrier protein]. Dodecanoyl-[acyl-carrier protein] + NADP+ <=> trans-Dodec-2-enoyl-[acp] + NADPH + H+ (R04725, EC 2.3.1.85, 1.3.1.-). Catalysed by fatty acid synthase, animal type: FASN1; mitochondrial enoyl-[acyl-carrier protein] reductase / trans-2-enoyl-CoA reductase: 128702127.
(21) Dodecanoyl-[acyl-carrier protein] + Malonyl-[acyl-carrier protein] => 3-Oxotetradecanoyl-[acp]. Dodecanoyl-[acyl-carrier protein] + Malonyl-[acyl-carrier protein] <=> 3-Oxotetradecanoyl-[acp] + CO2 + Acyl-carrier protein (R04726, EC 2.3.1.179, 2.3.1.85). Catalysed by fatty acid synthase, animal type: FASN1; 3-oxoacyl-[acyl-carrier-protein] synthase II: 128698556.
(22) 3-Oxotetradecanoyl-[acp] => (3R)-3-Hydroxytetradecanoyl-[acyl-carrier protein]. (3R)-3-Hydroxytetradecanoyl-[acyl-carrier protein] + NADP+ <=> 3-Oxotetradecanoyl-[acp] + NADPH + H+ (R04566, EC 2.3.1.85). Catalysed by fatty acid synthase, animal type: FASN1.
(23) (3R)-3-Hydroxytetradecanoyl-[acyl-carrier protein] => trans-Tetradec-2-enoyl-[acp]. (3R)-3-Hydroxytetradecanoyl-[acyl-carrier protein] <=> trans-Tetradec-2-enoyl-[acp] + H2O (R04568, EC 2.3.1.85). Catalysed by fatty acid synthase, animal type: FASN1.
(24) trans-Tetradec-2-enoyl-[acp] => Tetradecanoyl-[acp]. Tetradecanoyl-[acp] + NADP+ <=> trans-Tetradec-2-enoyl-[acp] + NADPH + H+ (R04967, EC 2.3.1.85, 1.3.1.-). Catalysed by fatty acid synthase, animal type: FASN1; mitochondrial enoyl-[acyl-carrier protein] reductase / trans-2-enoyl-CoA reductase: 128702127.
(25) Tetradecanoyl-[acp] + Malonyl-[acyl-carrier protein] => 3-Oxohexadecanoyl-[acp]. Tetradecanoyl-[acp] + Malonyl-[acyl-carrier protein] <=> 3-Oxohexadecanoyl-[acp] + CO2 + Acyl-carrier protein (R04968, EC 2.3.1.179, 2.3.1.85). Catalysed by fatty acid synthase, animal type: FASN1; 3-oxoacyl-[acyl-carrier-protein] synthase II: 128698556.
(26) 3-Oxohexadecanoyl-[acp] => (3R)-3-Hydroxypalmitoyl-[acyl-carrier protein]. (3R)-3-Hydroxypalmitoyl-[acyl-carrier protein] + NADP+ <=> 3-Oxohexadecanoyl-[acp] + NADPH + H+ (R04543, EC 2.3.1.85). Catalysed by fatty acid synthase, animal type: FASN1.
(27) (3R)-3-Hydroxypalmitoyl-[acyl-carrier protein] => trans-Hexadec-2-enoyl-[acp]. (3R)-3-Hydroxypalmitoyl-[acyl-carrier protein] <=> trans-Hexadec-2-enoyl-[acp] + H2O (R04544, EC 2.3.1.85). Catalysed by fatty acid synthase, animal type: FASN1.
(28) trans-Hexadec-2-enoyl-[acp] => Hexadecanoyl-[acp]. Hexadecanoyl-[acp] + NADP+ <=> trans-Hexadec-2-enoyl-[acp] + NADPH + H+ (R04970, EC 2.3.1.85, 1.3.1.-). Catalysed by fatty acid synthase, animal type: FASN1; mitochondrial enoyl-[acyl-carrier protein] reductase / trans-2-enoyl-CoA reductase: 128702127.

beta-Oxidation (module M00087, complete in this genome)
(1) Palmitoyl-CoA => trans-Hexadec-2-enoyl-CoA. Palmitoyl-CoA + FAD <=> trans-Hexadec-2-enoyl-CoA + FADH2 (R01279, EC 1.3.3.6, 1.3.8.7, 1.3.8.8, 1.3.8.9). Catalysed by acyl-CoA oxidase: ACOX1 (128696731), 128699344; acyl-CoA dehydrogenase: Mcad (128702695); long-chain-acyl-CoA dehydrogenase: 128704447; very long chain acyl-CoA dehydrogenase: Acadvl (128697150).
(2) trans-Hexadec-2-enoyl-CoA <=> (S)-3-Hydroxyhexadecanoyl-CoA. (S)-3-Hydroxyhexadecanoyl-CoA <=> trans-Hexadec-2-enoyl-CoA + H2O (R04738, EC 4.2.1.17). Catalysed by enoyl-CoA hydratase: Echs1 (128687916), 128688849; enoyl-CoA hydratase / long-chain 3-hydroxyacyl-CoA dehydrogenase: Mtpalpha (128692573).
(3) (S)-3-Hydroxyhexadecanoyl-CoA <=> 3-Oxopalmitoyl-CoA. (S)-3-Hydroxyhexadecanoyl-CoA + NAD+ <=> 3-Oxopalmitoyl-CoA + NADH + H+ (R04737, EC 1.1.1.211, 1.1.1.35). Catalysed by 3-hydroxyacyl-CoA dehydrogenase: 128691096; enoyl-CoA hydratase / long-chain 3-hydroxyacyl-CoA dehydrogenase: Mtpalpha.
(4) 3-Oxopalmitoyl-CoA <=> Tetradecanoyl-CoA + Acetyl-CoA. Tetradecanoyl-CoA + Acetyl-CoA <=> CoA + 3-Oxopalmitoyl-CoA (R03991, EC 2.3.1.16). Catalysed by acetyl-CoA acyltransferase 2: yip2 (128698082); acetyl-CoA acyltransferase: Mtpbeta (128694614).
(5) Tetradecanoyl-CoA => trans-Tetradec-2-enoyl-CoA. Tetradecanoyl-CoA + FAD <=> trans-Tetradec-2-enoyl-CoA + FADH2 (R03990, EC 1.3.3.6, 1.3.8.7, 1.3.8.8, 1.3.8.9). Catalysed by acyl-CoA oxidase: ACOX1, 128699344; acyl-CoA dehydrogenase: Mcad; long-chain-acyl-CoA dehydrogenase: 128704447; very long chain acyl-CoA dehydrogenase: Acadvl.
(6) trans-Tetradec-2-enoyl-CoA <=> (S)-3-Hydroxytetradecanoyl-CoA. (S)-3-Hydroxytetradecanoyl-CoA <=> trans-Tetradec-2-enoyl-CoA + H2O (R04740, EC 4.2.1.17). Catalysed by enoyl-CoA hydratase: Echs1, 128688849; enoyl-CoA hydratase / long-chain 3-hydroxyacyl-CoA dehydrogenase: Mtpalpha.
(7) (S)-3-Hydroxytetradecanoyl-CoA <=> 3-Oxotetradecanoyl-CoA. (S)-3-Hydroxytetradecanoyl-CoA + NAD+ <=> 3-Oxotetradecanoyl-CoA + NADH (R04739, EC 1.1.1.211, 1.1.1.35). Catalysed by 3-hydroxyacyl-CoA dehydrogenase: 128691096; enoyl-CoA hydratase / long-chain 3-hydroxyacyl-CoA dehydrogenase: Mtpalpha.
(8) 3-Oxotetradecanoyl-CoA <=> Lauroyl-CoA + Acetyl-CoA. Lauroyl-CoA + Acetyl-CoA <=> CoA + 3-Oxotetradecanoyl-CoA (R03858, EC 2.3.1.16). Catalysed by acetyl-CoA acyltransferase 2: yip2; acetyl-CoA acyltransferase: Mtpbeta.
(9) Lauroyl-CoA => 2-trans-Dodecenoyl-CoA. Lauroyl-CoA + FAD <=> 2-trans-Dodecenoyl-CoA + FADH2 (R03857, EC 1.3.3.6, 1.3.8.7, 1.3.8.8). Catalysed by acyl-CoA oxidase: ACOX1, 128699344; acyl-CoA dehydrogenase: Mcad; long-chain-acyl-CoA dehydrogenase: 128704447.
(10) 2-trans-Dodecenoyl-CoA <=> (S)-3-Hydroxydodecanoyl-CoA. (S)-3-Hydroxydodecanoyl-CoA <=> 2-trans-Dodecenoyl-CoA + H2O (R04170, EC 4.2.1.17). Catalysed by enoyl-CoA hydratase: Echs1, 128688849; enoyl-CoA hydratase / long-chain 3-hydroxyacyl-CoA dehydrogenase: Mtpalpha.
(11) (S)-3-Hydroxydodecanoyl-CoA <=> 3-Oxododecanoyl-CoA. (S)-3-Hydroxydodecanoyl-CoA + NAD+ <=> 3-Oxododecanoyl-CoA + NADH + H+ (R04741, EC 1.1.1.211, 1.1.1.35). Catalysed by 3-hydroxyacyl-CoA dehydrogenase: 128691096; enoyl-CoA hydratase / long-chain 3-hydroxyacyl-CoA dehydrogenase: Mtpalpha.
(12) 3-Oxododecanoyl-CoA <=> Decanoyl-CoA + Acetyl-CoA. Decanoyl-CoA + Acetyl-CoA <=> CoA + 3-Oxododecanoyl-CoA (R04742, EC 2.3.1.16). Catalysed by acetyl-CoA acyltransferase 2: yip2; acetyl-CoA acyltransferase: Mtpbeta.
(13) Decanoyl-CoA => trans-Dec-2-enoyl-CoA. Decanoyl-CoA + FAD <=> trans-Dec-2-enoyl-CoA + FADH2 (R04754, EC 1.3.3.6, 1.3.8.7, 1.3.8.8). Catalysed by acyl-CoA oxidase: ACOX1, 128699344; acyl-CoA dehydrogenase: Mcad; long-chain-acyl-CoA dehydrogenase: 128704447.
(14) trans-Dec-2-enoyl-CoA <=> (S)-Hydroxydecanoyl-CoA. (S)-Hydroxydecanoyl-CoA <=> trans-Dec-2-enoyl-CoA + H2O (R04744, EC 4.2.1.17). Catalysed by enoyl-CoA hydratase: Echs1, 128688849; enoyl-CoA hydratase / long-chain 3-hydroxyacyl-CoA dehydrogenase: Mtpalpha.
(15) (S)-Hydroxydecanoyl-CoA <=> 3-Oxodecanoyl-CoA. (S)-Hydroxydecanoyl-CoA + NAD+ <=> 3-Oxodecanoyl-CoA + NADH + H+ (R04743, EC 1.1.1.211, 1.1.1.35). Catalysed by 3-hydroxyacyl-CoA dehydrogenase: 128691096; enoyl-CoA hydratase / long-chain 3-hydroxyacyl-CoA dehydrogenase: Mtpalpha.
(16) 3-Oxodecanoyl-CoA <=> Octanoyl-CoA + Acetyl-CoA. Octanoyl-CoA + Acetyl-CoA <=> CoA + 3-Oxodecanoyl-CoA (R03778, EC 2.3.1.16). Catalysed by acetyl-CoA acyltransferase 2: yip2; acetyl-CoA acyltransferase: Mtpbeta.
(17) Octanoyl-CoA => trans-Oct-2-enoyl-CoA. Octanoyl-CoA + FAD <=> trans-Oct-2-enoyl-CoA + FADH2 (R03777, EC 1.3.3.6, 1.3.8.7, 1.3.8.8). Catalysed by acyl-CoA oxidase: ACOX1, 128699344; acyl-CoA dehydrogenase: Mcad; long-chain-acyl-CoA dehydrogenase: 128704447.
(18) trans-Oct-2-enoyl-CoA <=> (S)-3-Hydroxyoctanoyl-CoA. (S)-3-Hydroxyoctanoyl-CoA <=> trans-Oct-2-enoyl-CoA + H2O (R04746, EC 4.2.1.17). Catalysed by enoyl-CoA hydratase: Echs1, 128688849; enoyl-CoA hydratase / long-chain 3-hydroxyacyl-CoA dehydrogenase: Mtpalpha.
(19) (S)-3-Hydroxyoctanoyl-CoA <=> 3-Oxooctanoyl-CoA. (S)-3-Hydroxyoctanoyl-CoA + NAD+ <=> 3-Oxooctanoyl-CoA + NADH + H+ (R04745, EC 1.1.1.211, 1.1.1.35). Catalysed by 3-hydroxyacyl-CoA dehydrogenase: 128691096; enoyl-CoA hydratase / long-chain 3-hydroxyacyl-CoA dehydrogenase: Mtpalpha.
(20) 3-Oxooctanoyl-CoA <=> Hexanoyl-CoA + Acetyl-CoA. Hexanoyl-CoA + Acetyl-CoA <=> CoA + 3-Oxooctanoyl-CoA (R04747, EC 2.3.1.16). Catalysed by acetyl-CoA acyltransferase 2: yip2; acetyl-CoA acyltransferase: Mtpbeta.
(21) Hexanoyl-CoA => trans-Hex-2-enoyl-CoA. Hexanoyl-CoA + FAD <=> trans-Hex-2-enoyl-CoA + FADH2 (R04751, EC 1.3.3.6, 1.3.8.1, 1.3.8.5, 1.3.8.7, 1.3.8.8). Catalysed by acyl-CoA oxidase: ACOX1, 128699344; butyryl-CoA dehydrogenase: 128695850; acyl-CoA dehydrogenase: Mcad; long-chain-acyl-CoA dehydrogenase: 128704447; short-chain 2-methylacyl-CoA dehydrogenase: 128685388.
(22) trans-Hex-2-enoyl-CoA <=> (S)-Hydroxyhexanoyl-CoA. (S)-Hydroxyhexanoyl-CoA <=> trans-Hex-2-enoyl-CoA + H2O (R04749, EC 4.2.1.17). Catalysed by enoyl-CoA hydratase: Echs1, 128688849; enoyl-CoA hydratase / long-chain 3-hydroxyacyl-CoA dehydrogenase: Mtpalpha.
(23) (S)-Hydroxyhexanoyl-CoA <=> 3-Oxohexanoyl-CoA. (S)-Hydroxyhexanoyl-CoA + NAD+ <=> 3-Oxohexanoyl-CoA + NADH + H+ (R04748, EC 1.1.1.211, 1.1.1.35). Catalysed by 3-hydroxyacyl-CoA dehydrogenase: 128691096; enoyl-CoA hydratase / long-chain 3-hydroxyacyl-CoA dehydrogenase: Mtpalpha.
(24) 3-Oxohexanoyl-CoA <=> Butanoyl-CoA + Acetyl-CoA. Acetyl-CoA + Butanoyl-CoA <=> CoA + 3-Oxohexanoyl-CoA (R01177, EC 2.3.1.16, 2.3.1.9). Catalysed by acetyl-CoA C-acetyltransferase: Acat2 (128688899), Acat1 (128698098); acetyl-CoA acyltransferase 2: yip2; acetyl-CoA acyltransferase: Mtpbeta.
(25) Butanoyl-CoA <=> Crotonoyl-CoA. Butanoyl-CoA + FAD <=> FADH2 + Crotonoyl-CoA (R01175, EC 1.3.3.6, 1.3.8.1, 1.3.8.7). Catalysed by acyl-CoA oxidase: ACOX1, 128699344; butyryl-CoA dehydrogenase: 128695850; acyl-CoA dehydrogenase: Mcad; short-chain 2-methylacyl-CoA dehydrogenase: 128685388.
(26) Crotonoyl-CoA <=> (S)-3-Hydroxybutanoyl-CoA. (S)-3-Hydroxybutanoyl-CoA <=> Crotonoyl-CoA + H2O (R03026, EC 4.2.1.17). Catalysed by enoyl-CoA hydratase: Echs1, 128688849; enoyl-CoA hydratase / long-chain 3-hydroxyacyl-CoA dehydrogenase: Mtpalpha.
(27) (S)-3-Hydroxybutanoyl-CoA <=> Acetoacetyl-CoA. (S)-3-Hydroxybutanoyl-CoA + NAD+ <=> Acetoacetyl-CoA + NADH + H+ (R01975, EC 1.1.1.35). Catalysed by 3-hydroxyacyl-CoA dehydrogenase: 128691096.
(28) Acetoacetyl-CoA <=> Acetyl-CoA. 2 Acetyl-CoA <=> CoA + Acetoacetyl-CoA (R00238, EC 2.3.1.16, 2.3.1.9). Catalysed by acetyl-CoA C-acetyltransferase: Acat2, Acat1; acetyl-CoA acyltransferase 2: yip2; acetyl-CoA acyltransferase: Mtpbeta.

Fatty acid elongation in mitochondria (module M00085, complete in this genome)
(1) Acyl-CoA + Acetyl-CoA => 3-Oxoacyl-CoA. Acyl-CoA + Acetyl-CoA <=> CoA + 3-Oxoacyl-CoA (R00391, EC 2.3.1.16). Catalysed by acetyl-CoA acyltransferase 2: yip2; acetyl-CoA acyltransferase: Mtpbeta.
(2) 3-Oxoacyl-CoA => (3S)-3-Hydroxyacyl-CoA. (3S)-3-Hydroxyacyl-CoA + NAD+ <=> 3-Oxoacyl-CoA + NADH + H+ (R01778, EC 1.1.1.211, 1.1.1.35). Catalysed by 3-hydroxyacyl-CoA dehydrogenase: 128691096; enoyl-CoA hydratase / long-chain 3-hydroxyacyl-CoA dehydrogenase: Mtpalpha.
(3) (3S)-3-Hydroxyacyl-CoA => trans-2,3-Dehydroacyl-CoA. (3S)-3-Hydroxyacyl-CoA <=> trans-2,3-Dehydroacyl-CoA + H2O (R02685, EC 4.2.1.17). Catalysed by enoyl-CoA hydratase: Echs1, 128688849; enoyl-CoA hydratase / long-chain 3-hydroxyacyl-CoA dehydrogenase: Mtpalpha.
(4) trans-2,3-Dehydroacyl-CoA => Acyl-CoA. Acyl-CoA + NADP+ <=> trans-2,3-Dehydroacyl-CoA + NADPH + H+ (R07162, EC 1.3.1.38). Catalysed by mitochondrial enoyl-[acyl-carrier protein] reductase / trans-2-enoyl-CoA reductase: 128702127.
(5) From the substrate of step 1: Butanoyl-CoA + Acetyl-CoA <=> 3-Oxohexanoyl-CoA. Reaction R01177 (Acat2, Acat1, yip2, Mtpbeta), as in step 24 of module M00087.
(6) 3-Oxohexanoyl-CoA <=> (S)-Hydroxyhexanoyl-CoA. Reaction R04748 (128691096, Mtpalpha), as in step 23 of module M00087.
(7) (S)-Hydroxyhexanoyl-CoA <=> trans-Hex-2-enoyl-CoA. Reaction R04749 (Echs1, 128688849, Mtpalpha), as in step 22 of module M00087.
(8) trans-Hex-2-enoyl-CoA => Hexanoyl-CoA. trans-Hex-2-enoyl-CoA + NADPH + H+ <=> Hexanoyl-CoA + NADP+ (R06985, EC 1.3.1.38). Catalysed by mitochondrial enoyl-[acyl-carrier protein] reductase / trans-2-enoyl-CoA reductase: 128702127.
(9) Hexanoyl-CoA + Acetyl-CoA <=> 3-Oxooctanoyl-CoA. Reaction R04747 (yip2, Mtpbeta), as in step 20 of module M00087.
(10) 3-Oxooctanoyl-CoA <=> (S)-3-Hydroxyoctanoyl-CoA. Reaction R04745 (128691096, Mtpalpha), as in step 19 of module M00087.
(11) (S)-3-Hydroxyoctanoyl-CoA <=> trans-Oct-2-enoyl-CoA. Reaction R04746 (Echs1, 128688849, Mtpalpha), as in step 18 of module M00087.
(12) trans-Oct-2-enoyl-CoA => Octanoyl-CoA. Octanoyl-CoA + NADP+ <=> trans-Oct-2-enoyl-CoA + NADPH + H+ (R03776, EC 1.3.1.38). Catalysed by mitochondrial enoyl-[acyl-carrier protein] reductase / trans-2-enoyl-CoA reductase: 128702127.
(13) Octanoyl-CoA + Acetyl-CoA <=> 3-Oxodecanoyl-CoA. Reaction R03778 (yip2, Mtpbeta), as in step 16 of module M00087.
(14) 3-Oxodecanoyl-CoA <=> (S)-Hydroxydecanoyl-CoA. Reaction R04743 (128691096, Mtpalpha), as in step 15 of module M00087.
(15) (S)-Hydroxydecanoyl-CoA <=> trans-Dec-2-enoyl-CoA. Reaction R04744 (Echs1, 128688849, Mtpalpha), as in step 14 of module M00087.
(16) trans-Dec-2-enoyl-CoA => Decanoyl-CoA. Decanoyl-CoA + NADP+ <=> trans-Dec-2-enoyl-CoA + NADPH + H+ (R04753, EC 1.3.1.38). Catalysed by mitochondrial enoyl-[acyl-carrier protein] reductase / trans-2-enoyl-CoA reductase: 128702127.
(17) Decanoyl-CoA + Acetyl-CoA <=> 3-Oxododecanoyl-CoA. Reaction R04742 (yip2, Mtpbeta), as in step 12 of module M00087.
(18) 3-Oxododecanoyl-CoA <=> (S)-3-Hydroxydodecanoyl-CoA. Reaction R04741 (128691096, Mtpalpha), as in step 11 of module M00087.
(19) (S)-3-Hydroxydodecanoyl-CoA <=> 2-trans-Dodecenoyl-CoA. Reaction R04170 (Echs1, 128688849, Mtpalpha), as in step 10 of module M00087.
(20) 2-trans-Dodecenoyl-CoA => Lauroyl-CoA. Lauroyl-CoA + NADP+ <=> 2-trans-Dodecenoyl-CoA + NADPH + H+ (R03856, EC 1.3.1.38). Catalysed by mitochondrial enoyl-[acyl-carrier protein] reductase / trans-2-enoyl-CoA reductase: 128702127.
(21) Lauroyl-CoA + Acetyl-CoA <=> 3-Oxotetradecanoyl-CoA. Reaction R03858 (yip2, Mtpbeta), as in step 8 of module M00087.
(22) 3-Oxotetradecanoyl-CoA <=> (S)-3-Hydroxytetradecanoyl-CoA. Reaction R04739 (128691096, Mtpalpha), as in step 7 of module M00087.
(23) (S)-3-Hydroxytetradecanoyl-CoA <=> trans-Tetradec-2-enoyl-CoA. Reaction R04740 (Echs1, 128688849, Mtpalpha), as in step 6 of module M00087.
(24) trans-Tetradec-2-enoyl-CoA => Tetradecanoyl-CoA. Tetradecanoyl-CoA + NADP+ <=> trans-Tetradec-2-enoyl-CoA + NADPH + H+ (R03989, EC 1.3.1.38). Catalysed by mitochondrial enoyl-[acyl-carrier protein] reductase / trans-2-enoyl-CoA reductase: 128702127.
(25) Tetradecanoyl-CoA + Acetyl-CoA <=> 3-Oxopalmitoyl-CoA. Reaction R03991 (yip2, Mtpbeta), as in step 4 of module M00087.
(26) 3-Oxopalmitoyl-CoA <=> (S)-3-Hydroxyhexadecanoyl-CoA. Reaction R04737 (128691096, Mtpalpha), as in step 3 of module M00087.
(27) (S)-3-Hydroxyhexadecanoyl-CoA <=> trans-Hexadec-2-enoyl-CoA. Reaction R04738 (Echs1, 128688849, Mtpalpha), as in step 2 of module M00087.
(28) trans-Hexadec-2-enoyl-CoA => Palmitoyl-CoA. Palmitoyl-CoA + NADP+ <=> trans-Hexadec-2-enoyl-CoA + NADPH + H+ (R01278, EC 1.3.1.38). Catalysed by mitochondrial enoyl-[acyl-carrier protein] reductase / trans-2-enoyl-CoA reductase: 128702127.

beta-Oxidation, peroxisome, VLCFA (module M00861, complete in this genome)
(1) (6Z,9Z,12Z,15Z,18Z,21Z)-Tetracosahexaenoyl-CoA => (2E,6Z,9Z,12Z,15Z,18Z,21Z)-Tetracosaheptaenoyl-CoA. (6Z,9Z,12Z,15Z,18Z,21Z)-Tetracosahexaenoyl-CoA + Oxygen <=> (2E,6Z,9Z,12Z,15Z,18Z,21Z)-Tetracosaheptaenoyl-CoA + Hydrogen peroxide (R07934, EC 1.3.3.6). Catalysed by acyl-CoA oxidase: ACOX1, 128699344.
(2) (2E,6Z,9Z,12Z,15Z,18Z,21Z)-Tetracosaheptaenoyl-CoA => (3R,6Z,9Z,12Z,15Z,18Z,21Z)-3-Hydroxytetracosahexaenoyl-CoA. (3R,6Z,9Z,12Z,15Z,18Z,21Z)-3-Hydroxytetracosahexaenoyl-CoA <=> (2E,6Z,9Z,12Z,15Z,18Z,21Z)-Tetracosaheptaenoyl-CoA + H2O (R07935, EC 4.2.1.119). Catalysed by (3R)-3-hydroxyacyl-CoA dehydrogenase / 3a,7a,12a-trihydroxy-5b-cholest-24-enoyl-CoA hydratase / enoyl-CoA hydratase 2: 128703316, 138851667.
(3) (3R,6Z,9Z,12Z,15Z,18Z,21Z)-3-Hydroxytetracosahexaenoyl-CoA => (6Z,9Z,12Z,15Z,18Z,21Z)-3-Oxotetracosahexaenoyl-CoA. (3R,6Z,9Z,12Z,15Z,18Z,21Z)-3-Hydroxytetracosahexaenoyl-CoA + NAD+ <=> (6Z,9Z,12Z,15Z,18Z,21Z)-3-Oxotetracosahexaenoyl-CoA + NADH + H+ (R07936, EC 1.1.1.-). Catalysed by (3R)-3-hydroxyacyl-CoA dehydrogenase / 3a,7a,12a-trihydroxy-5b-cholest-24-enoyl-CoA hydratase / enoyl-CoA hydratase 2: 128703316, 138851667.
(4) (6Z,9Z,12Z,15Z,18Z,21Z)-3-Oxotetracosahexaenoyl-CoA => (4Z,7Z,10Z,13Z,16Z,19Z)-Docosahexaenoyl-CoA. (4Z,7Z,10Z,13Z,16Z,19Z)-Docosahexaenoyl-CoA + Acetyl-CoA <=> CoA + (6Z,9Z,12Z,15Z,18Z,21Z)-3-Oxotetracosahexaenoyl-CoA (R07937, EC 2.3.1.176). Catalysed by sterol carrier protein 2: ScpX (128695130).
(5) New starting compound: (6Z,9Z,12Z,15Z,18Z)-Tetracosapentaenoyl-CoA => (2E,6Z,9Z,12Z,15Z,18Z)-Tetracosahexaenoyl-CoA. (6Z,9Z,12Z,15Z,18Z)-Tetracosapentaenoyl-CoA + Oxygen <=> (2E,6Z,9Z,12Z,15Z,18Z)-Tetracosahexaenoyl-CoA + Hydrogen peroxide (R07950, EC 1.3.3.6). Catalysed by acyl-CoA oxidase: ACOX1, 128699344.
(6) (2E,6Z,9Z,12Z,15Z,18Z)-Tetracosahexaenoyl-CoA => (3R,6Z,9Z,12Z,15Z,18Z)-3-Hydroxytetracosapentaenoyl-CoA. (3R,6Z,9Z,12Z,15Z,18Z)-3-Hydroxytetracosapentaenoyl-CoA <=> (2E,6Z,9Z,12Z,15Z,18Z)-Tetracosahexaenoyl-CoA + H2O (R07951, EC 4.2.1.119). Catalysed by (3R)-3-hydroxyacyl-CoA dehydrogenase / 3a,7a,12a-trihydroxy-5b-cholest-24-enoyl-CoA hydratase / enoyl-CoA hydratase 2: 128703316, 138851667.
(7) (3R,6Z,9Z,12Z,15Z,18Z)-3-Hydroxytetracosapentaenoyl-CoA => (6Z,9Z,12Z,15Z,18Z)-3-Oxotetracosapentaenoyl-CoA. (3R,6Z,9Z,12Z,15Z,18Z)-3-Hydroxytetracosapentaenoyl-CoA + NAD+ <=> (6Z,9Z,12Z,15Z,18Z)-3-Oxotetracosapentaenoyl-CoA + NADH + H+ (R07952, EC 1.1.1.-). Catalysed by (3R)-3-hydroxyacyl-CoA dehydrogenase / 3a,7a,12a-trihydroxy-5b-cholest-24-enoyl-CoA hydratase / enoyl-CoA hydratase 2: 128703316, 138851667.
(8) (6Z,9Z,12Z,15Z,18Z)-3-Oxotetracosapentaenoyl-CoA => (4Z,7Z,10Z,13Z,16Z)-Docosapentaenoyl-CoA. (4Z,7Z,10Z,13Z,16Z)-Docosapentaenoyl-CoA + Acetyl-CoA <=> CoA + (6Z,9Z,12Z,15Z,18Z)-3-Oxotetracosapentaenoyl-CoA (R07953, EC 2.3.1.176). Catalysed by sterol carrier protein 2: ScpX.

Fatty acid biosynthesis, initiation (module M00082, complete in this genome)
(1) Acetyl-CoA => Malonyl-CoA. ATP + Acetyl-CoA + HCO3- <=> ADP + Orthophosphate + Malonyl-CoA (R00742, EC 6.4.1.2). Catalysed by acetyl-CoA carboxylase / biotin carboxylase 1: ACC (128700367).
(2) Malonyl-CoA => Malonyl-[acyl-carrier protein]. Malonyl-CoA + Acyl-carrier protein <=> CoA + Malonyl-[acyl-carrier protein] (R01626, EC 2.3.1.39, 2.3.1.85). Catalysed by [acyl-carrier-protein] S-malonyltransferase: beg (128689681); fatty acid synthase, animal type: FASN1.
(3) From the substrate of step 1: Acetyl-CoA => Acetyl-[acyl-carrier protein]. Acetyl-CoA + Acyl-carrier protein <=> CoA + Acetyl-[acyl-carrier protein] (R01624, EC 2.3.1.85). Catalysed by fatty acid synthase, animal type: FASN1.
(4) Acetyl-[acyl-carrier protein] + Malonyl-[acyl-carrier protein] => Acetoacetyl-[acp]. Reaction R04355 (FASN1, 128698556), as in step 1 of module M00083.

Further reactions
- Hexadecanoic acid => Palmitoyl-CoA. ATP + Hexadecanoic acid + CoA <=> AMP + Palmitoyl-CoA + Diphosphate (R01280, EC 6.2.1.3). Catalysed by long-chain-fatty-acid---CoA ligase: 128688910, Acsl (128701504), 128703752; long-chain-fatty-acid---CoA ligase: 128694404.
- Hexadecanoyl-[acp] => Hexadecanoic acid. Hexadecanoyl-[acp] + H2O <=> Acyl-carrier protein + Hexadecanoic acid (R01706, EC 2.3.1.85). Catalysed by fatty acid synthase, animal type: FASN1.
- Hexadecanoyl-[acp] => 3-Oxostearoyl-[acp]. Hexadecanoyl-[acp] + Malonyl-[acyl-carrier protein] <=> 3-Oxostearoyl-[acp] + Acyl-carrier protein + CO2 (R07762, EC 2.3.1.179, 2.3.1.199). Catalysed by 3-oxoacyl-[acyl-carrier-protein] synthase II: 128698556; elongation of very long chain fatty acids protein 6: Baldspot (128685486).
- Palmitoyl-CoA => Hexadecanoic acid. Palmitoyl-CoA + H2O <=> CoA + Hexadecanoic acid (R01274, EC 3.1.2.22). Catalysed by palmitoyl-protein thioesterase: Ppt1 (128685807), Ppt2 (128686218).
- Palmitoyl-CoA => 3-Oxostearoyl-CoA. Malonyl-CoA + Palmitoyl-CoA <=> 3-Oxostearoyl-CoA + CoA + CO2 (R07758, EC 2.3.1.199). Catalysed by elongation of very long chain fatty acids protein 6: Baldspot.
- 3-Oxostearoyl-CoA => 3-Hydroxyoctadecanoyl-CoA. 3-Oxostearoyl-CoA + NADPH + H+ <=> 3-Hydroxyoctadecanoyl-CoA + NADP+ (R07759, EC 1.1.1.330). Catalysed by 17beta-estradiol 17-dehydrogenase / very-long-chain 3-oxoacyl-CoA reductase: spidey (128700800).
- 3-Hydroxyoctadecanoyl-CoA => (2E)-Octadecenoyl-CoA. 3-Hydroxyoctadecanoyl-CoA <=> (2E)-Octadecenoyl-CoA + H2O (R07760, EC 4.2.1.134). Catalysed by very-long-chain (3R)-3-hydroxyacyl-CoA dehydratase: Hacd2 (128687552), Hacd1 (128696311).
- (2E)-Octadecenoyl-CoA => Stearoyl-CoA. (2E)-Octadecenoyl-CoA + NADPH + H+ <=> Stearoyl-CoA + NADP+ (R07761, EC 1.3.1.93). Catalysed by very-long-chain enoyl-CoA reductase: Sc2 (128703319).
- Links Stearoyl-CoA and Oleoyl-CoA. Stearoyl-CoA + 2 Ferrocytochrome b5 + Oxygen + 2 H+ <=> Oleoyl-CoA + 2 Ferricytochrome b5 + 2 H2O (R02222, EC 1.14.19.1). Catalysed by stearoyl-CoA desaturase (Delta-9 desaturase): 128696995.
- L-Palmitoylcarnitine => Palmitoyl-CoA. Palmitoyl-CoA + L-Carnitine <=> CoA + L-Palmitoylcarnitine (R01923, EC 2.3.1.21). Catalysed by carnitine O-palmitoyltransferase 1, liver isoform: whd (128693325), 128702879; carnitine O-palmitoyltransferase 2: 128690021.
- Malonate => Malonyl-CoA. ATP + Malonate + CoA <=> AMP + Diphosphate + Malonyl-CoA (R12300, EC 6.2.1.76, 6.2.1.-). Catalysed by malonyl-CoA/methylmalonyl-CoA synthetase: Acsf3 (128698932).

Other genes on the map
- 128697877: very long chain fatty acid elongase 4 [K10249; EC 2.3.1.199]
- 128703137: very long chain fatty acid elongase AAEL008004 isoform X1 [K10250; EC 2.3.1.199]
- 128697757: (3R)-3-hydroxyacyl-CoA dehydrogenase-like [K13370; EC 1.1.1.62, 1.1.1.239]
- 128697758: (3R)-3-hydroxyacyl-CoA dehydrogenase [K13370; EC 1.1.1.62, 1.1.1.239]

Modules complete in this genome
- beta-Oxidation, acyl-CoA synthesis (M00086)
- Fatty acid elongation in endoplasmic reticulum (M00415)
- Fatty acid biosynthesis, initiation (M00082)
- Fatty acid biosynthesis, elongation (M00083)
- Fatty acid elongation in mitochondria (M00085)
- beta-Oxidation (M00087)
- beta-Oxidation, peroxisome, VLCFA (M00861)
